Cysteine and methionine metabolism in Homo sapiens
Subsystem of blankName (saracardoso/Metabolic_Models), a genome-scale metabolic model of Homo sapiens. It holds 40 reactions and 39 genes.

1. MAR03877, EC 3.3.1.1
   H2O + SAH => adenosine + homocysteine  (cytosol)
   Genes: AHCY or AHCYL2 or AHCYL1
   Evidence: PMID 8093102

2. MAR03879, EC 4.2.1.22
   homocysteine + serine => H2O + L-cystathionine  (cytosol)
   Genes: CBS
   Evidence: PMID 681363 Closed in the default model.

3. MAR03881, EC 4.4.1.1
   H2O + L-cystathionine => 2-oxobutyrate + cysteine + H+ + NH3  (cytosol)
   Genes: CTH
   Evidence: PMID 10212249, 629532

4. MAR03912, EC 2.6.1.1, 2.6.1.3
   AKG + cysteine <=> glutamate + mercaptopyruvate  (cytosol)
   Genes: GOT1 or GOT2
   Evidence: PMID 7426616, 7719646

5. MAR05391, EC 2.6.1.5
   4-methylthio-2-oxobutanoic acid + glutamate => AKG + methionine  (cytosol)
   Genes: TAT

6. MAR08066, EC 2.6.1.1, 2.6.1.3
   3-sulfopyruvate + glutamate <=> AKG + L-cysteate  (cytosol)
   Genes: GOT1 or GOT2

7. MAR03875, EC 2.5.1.6
   ATP + H2O + methionine => Pi + PPi + SAM  (cytosol)
   Genes: MAT2B or MAT1A or MAT2A
   Evidence: PMID 7213623 Closed in the default model.

8. MAR03919, EC 3.5.1.14
   H2O + N-acetylmethionine <=> acetate + methionine  (cytosol)
   Genes: ABHD14A-ACY1 or ACY1
   Evidence: PMID 9518469

9. MAR05390, EC 1.4.3.2
   H2O + methionine + O2 => 4-methylthio-2-oxobutanoic acid + H+ + H2O2 + NH3  (cytosol)
   Genes: IL4I1

10. Methionine Transaminase, EC 3.1.1.3
   methionine + pyruvate => alanine + 4-Methyl-Thio-Oxo-Butyrate  (cytosol)
   Evidence: PMID 1770796, 3689352, 7848263, 619045 Closed in the default model.

11. Methionine Decarboxylase, EC 3.1.1.3
   H+ + 4-Methyl-Thio-Oxo-Butyrate => CO2 + 3-Methyl-Thio-Propionate  (cytosol)
   Evidence: PMID 100496, 619045 Closed in the default model.

12. MAR03928, EC 2.8.1.2
   H+ + mercaptopyruvate + sulfite => H2S2O3 + pyruvate  (cytosol)
   Genes: MPST or TST
   Evidence: PMID 1953758, 851908

13. L-Cysteine L-Homocysteine-Lyase (Deaminating), EC 4.4.1.1
   cysteine + H2O <=> H+ + H2S + NH4+ + pyruvate  (cytosol)
   Genes: CTH
   Evidence: PMID 10212249, 629532

14. MAR04323, EC 4.2.1.22
   H+ + H2S + serine => cysteine + H2O  (cytosol)
   Genes: CBS
   Evidence: PMID 681363 Closed in the default model.

15. MAR03995, EC 1.8.1.9
   cystine + H+ + NADPH <=> 2 cysteine + NADP+  (cytosol)
   Genes: ATG9B or TXNRD2 or TXNRD3 or TXNRD1
   Evidence: PMID 18042542

16. MAR04302, EC 4.4.1.1, 4.4.1.8
   cysteine + H2O => 2 H+ + H2S + NH3 + pyruvate  (cytosol)
   Genes: CTH
   Evidence: PMID 10212249, 629532

17. MAR08685
   3-mercaptolactate + cysteine + NAD+ => 3-mercaptolactate-cysteine-disulfide + H+ + NADH  (cytosol) Closed in the default model.

18. Formation of Sulfocysteine
   cysteine + H+ + sulfite => S-Sulfo-L-Cysteine  (cytosol)
   Evidence: PMID 2621485 Closed in the default model.

19. MAR06515, EC 2.8.1.2
   mercaptopyruvate + sulfite => pyruvate + thiosulfate  (cytosol)
   Genes: MPST or TST

20. MAR06518, EC 2.8.1.2
   hydrogen-cyanide + mercaptopyruvate => H+ + pyruvate + thiocyanate  (cytosol)
   Genes: MPST or TST

21. MAR03917, EC 2.1.1.13
   5-methyl-THF + homocysteine => H+ + methionine + THF  (cytosol)
   Genes: MTR
   Evidence: PMID 7961628, 9013615

22. MAR03920, EC 3.1.1.2
   H2O + homocysteine-thiolactone <=> H+ + homocysteine  (cytosol)
   Genes: PON1 or PON3 or PON2
   Evidence: PMID 12234471, 11226414

23. Formation of Homocystine
   2 GSH + L-Homocystine <=> GSSG + 2 homocysteine  (cytosol)
   Evidence: PMID 6808450, 24302617

24. MAR03996, EC 1.8.1.6
   cystine + H+ + NADH => 2 cysteine + NAD+  (cytosol) Closed in the default model.

25. MAR05381
   PAPS + thioredoxin => 2 H+ + oxidized thioredoxin + PAP + sulfite  (cytosol)
   Genes: SULT1A3

26. MAR05385, EC 5.3.1.23
   methylthioribose-1p => S-methyl-5-thio-D-ribulose-1-phosphate  (cytosol)
   Genes: MRI1

27. MAR05386, EC 4.2.1.109
   S-methyl-5-thio-D-ribulose-1-phosphate => 2,3-diketo-5-methylthiopentyl-1-phosphate + H2O  (cytosol)
   Genes: APIP

28. Acireductone Synthase, EC 3.1.3.77
   2,3-diketo-5-methylthiopentyl-1-phosphate + H2O => 1,2-dihydroxy-5-(methylthio)pent-1-en-3-one + Pi  (cytosol)
   Genes: ENOPH1
   Evidence: PMID 21749716

29. Acireductone Dixoygenase 1, EC 1.13.11.54
   1,2-dihydroxy-5-(methylthio)pent-1-en-3-one + O2 => 4-methylthio-2-oxobutanoic acid + formate + 2 H+  (cytosol)
   Genes: ADI1
   Evidence: PMID 21749716

30. MAR05418, EC 2.3.1.1
   CoA + H+ + N-acetylmethionine <=> acetyl-CoA + methionine  (mitochondria)
   Genes: NAGS
   Evidence: PMID 12594532, 12459178

31. MAR05419, EC 2.3.1.1
   CoA + H+ + N-acetyl-L-cysteine <=> acetyl-CoA + cysteine  (mitochondria)
   Genes: NAGS
   Evidence: PMID 8898873, 7126172

32. MAR06519, EC 1.1.1.27
   3-mercaptolactate + NAD+ => H+ + mercaptopyruvate + NADH  (cytosol)
   Genes: LDHB or UEVLD or LDHC or LDHAL6A or LDHAL6B Closed in the default model.

33. MAR06520, EC 2.8.1.1
   hydrogen-cyanide + thiosulfate <=> H+ + sulfite + thiocyanate  (mitochondria)
   Genes: MPST or TST
   Evidence: PMID 1953758, 9070219

34. MAR04189, EC 1.8.3.1
   H2O + O2 + sulfite => H2O2 + sulfate  (mitochondria)
   Genes: SUOX
   Evidence: PMID 12763039, 16475804, 17459792 Closed in the default model.

35. MAR08062
   dehydroalanine + NADPH + PAPS => L-cysteate + NADP+ + PAP  (cytosol)
   Genes: SULT1A3

36. MAR08068, EC 1.1.1.37
   (S)-3-sulfolactate + NAD+ <=> 3-sulfopyruvate + H+ + NADH  (cytosol)
   Genes: MDH1 or MDH1B

37. MAR08069, EC 1.1.1.37
   (S)-3-sulfolactate + NAD+ <=> 3-sulfopyruvate + H+ + NADH  (mitochondria)
   Genes: MDH2

38. MAR08067, EC 2.6.1.1, 2.6.1.3
   3-sulfopyruvate + glutamate <=> AKG + L-cysteate  (mitochondria)
   Genes: GOT2

39. MAR08682
   cystine + 2 GSH => 2 cysteine + GSSG  (cytosol) Closed in the default model.

40. Hypotaurine Oxidase, Extracellular
   O2 + 2 hypotaurine => 2 taurine  (extracellular) Closed in the default model.